Pathway: Cationic antimicrobial peptide (CAMP) resistance - Streptococcus suis 05ZYH33 (serotype 2)
KEGG pathway ssu01503
Organism: Streptococcus suis 05ZYH33 (serotype 2) (Prokaryotes > Bacteria > Bacilli > Streptococcus)
Genes are placed on KEGG's reference pathway by orthology. The organism may not use every step.
Class: Human Diseases > Drug resistance: antimicrobial

[Interactions and regulation (reference wiring, genes placed by orthology)]
  Key: -> activation, -| inhibition, => induced expression, =| repressed expression, --- binding, -+- dissociation, ..> indirect effect, -/- lost interaction, ... state change.
  SSU05_0641 [dltD] --- SSU05_0639 [dltB]
  SSU05_0640 [dltC] --- D-Alanine

[Genes]
  SSU05_1294: N-acetylmuramoyl-L-alanine amidase [K01448; EC 3.5.1.28]
  SSU05_2192: Trypsin-like serine protease, typically periplasmic, contain C-terminal PDZ domain [K04771; EC 3.4.21.107]
  SSU05_1344: Peptidyl-prolyl cis-trans isomerase (rotamase) - cyclophilin family [K03767; EC 5.2.1.8]
  SSU05_0638: Non-ribosomal peptide synthetase modules and related proteins [K03367; EC 6.1.1.13]
  SSU05_0639: Predicted membrane protein involved in D-alanine export [K03739]
  SSU05_0640: Acyl carrier protein [K14188; EC 6.1.1.13]
  SSU05_0641: unknown protein [K03740]
